Pathway: Degradation of aromatic compounds - Acidimicrobium ferrooxidans
KEGG pathway afo01220
Organism: Acidimicrobium ferrooxidans (Prokaryotes > Bacteria > Actinomycetota > Acidimicrobium)
Derived from the reference map by orthology, which does not show that the pathway is active here.
Only part of this genome's gene assignments is listed here.
Class: Pathway map

Microorganisms are known to be capable of degrading diverse chemical substances including man-made chemicals in the environment that are mostly aromatic compounds. This diagram illustrates combination patterns of reaction modules for biodegradation of aromatic compounds, consisting of three main types of ring dihydroxylation modules, followed by meta- or ortho-cleavage modules, together with an optional preprocessing module for converting methyl group to carboxyl group on the aromatic ring.

Reactions
- 2-Hydroxy-2,4-pentadienoate => 4-Hydroxy-2-oxopentanoate. 2-Hydroxy-2,4-pentadienoate + H2O <=> 4-Hydroxy-2-oxopentanoate (R02601, EC 4.2.1.80). Catalysed by 2-keto-4-pentenoate hydratase: Afer_1182.
- trans-Cinnamate => cis-3-(3-Carboxyethenyl)-3,5-cyclohexadiene-1,2-diol. trans-Cinnamate + Oxygen + NADH + H+ <=> cis-3-(3-Carboxyethenyl)-3,5-cyclohexadiene-1,2-diol + NAD+ (R06783, EC 1.14.12.19). Catalysed by 3-phenylpropionate/trans-cinnamate dioxygenase ferredoxin component: Afer_0562.
- trans-3-Hydroxycinnamate => trans-2,3-Dihydroxycinnamate. trans-3-Hydroxycinnamate + Oxygen + NADH + H+ <=> trans-2,3-Dihydroxycinnamate + H2O + NAD+ (R06787, EC 1.14.13.127). Catalysed by 3-(3-hydroxy-phenyl)propionate hydroxylase: Afer_0814.
- 2-Oxo-2,3-dihydrofuran-5-acetate => 3-Oxoadipate. 2-Oxo-2,3-dihydrofuran-5-acetate + H2O <=> 3-Oxoadipate (R02991, EC 3.1.1.24). Catalysed by 3-oxoadipate enol-lactonase: Afer_1307.
- 2-Carboxy-2,5-dihydro-5-oxofuran-2-acetate => 2-Oxo-2,3-dihydrofuran-5-acetate. 2-Carboxy-2,5-dihydro-5-oxofuran-2-acetate <=> 2-Oxo-2,3-dihydrofuran-5-acetate + CO2 (R03470, EC 4.1.1.44). Catalysed by 4-carboxymuconolactone decarboxylase: Afer_1875.
- 3-(3-Hydroxyphenyl)propanoic acid => 3-(2,3-Dihydroxyphenyl)propanoate. 3-(3-Hydroxyphenyl)propanoic acid + Oxygen + NADH + H+ <=> 3-(2,3-Dihydroxyphenyl)propanoate + H2O + NAD+ (R06786, EC 1.14.13.127). Catalysed by 3-(3-hydroxy-phenyl)propionate hydroxylase: Afer_0814.
- Phenylpropanoate => cis-3-(Carboxy-ethyl)-3,5-cyclo-hexadiene-1,2-diol. Phenylpropanoate + Oxygen + NADH + H+ <=> cis-3-(Carboxy-ethyl)-3,5-cyclo-hexadiene-1,2-diol + NAD+ (R06782, EC 1.14.12.19). Catalysed by 3-phenylpropionate/trans-cinnamate dioxygenase ferredoxin component: Afer_0562.
